# Cardiolipin Biosynthesis CL(i-12:0/i-18:0/18:2(9Z,11Z)/19:0) (SMP0461508)

Organism: Homo sapiens
Category: Metabolite Pathway / Metabolic

## Summary
Cardiolipin (CL) is an important component of the inner mitochondrial membrane where it constitutes about 20% of the total lipid composition. It is essential for the optimal function of numerous enzymes that are involved in mitochondrial energy metabolism (Wikipedia). Cardiolipin biosynthesis occurs mainly in the mitochondria, but there also exists an alternative synthesis route for CDP-diacylglycerol that takes place in the endoplasmic reticulum. This second route may supplement this pathway. All membrane-localized enzymes are coloured dark green in the image. First, dihydroxyacetone phosphate (or glycerone phosphate) from glycolysis is used by the cytosolic enzyme glycerol-3-phosphate dehydrogenase [NAD(+)] to synthesize sn-glycerol 3-phosphate. Second, the mitochondrial outer membrane enzyme glycerol-3-phosphate acyltransferase esterifies an acyl-group to the sn-1 position of sn-glycerol 3-phosphate to form 1-acyl-sn-glycerol 3-phosphate (lysophosphatidic acid or LPA). Third, the enzyme 1-acyl-sn-glycerol-3-phosphate acyltransferase converts LPA into phosphatidic acid (PA or 1,2-diacyl-sn-glycerol 3-phosphate) by esterifying an acyl-group to the sn-2 position of the glycerol backbone. PA is then transferred to the inner mitochondrial membrane to continue cardiolipin synthesis. Fourth, magnesium-dependent phosphatidate cytidylyltransferase catalyzes the conversion of PA into CDP-diacylglycerol. Fifth, CDP-diacylglycerol--glycerol-3-phosphate 3-phosphatidyltransferase synthesizes phosphatidylglycerophosphate (PGP). Sixth, phosphatidylglycerophosphatase and protein-tyrosine phosphatase dephosphorylates PGP to form phosphatidylglycerol (PG). Last, cardiolipin synthase catalyzes the synthesis of cardiolipin by transferring a phosphatidyl group from a second CDP-diacylglycerol to PG. It requires a divalent metal cation cofactor.

## Reactions among these elements
1. Dihydroxyacetone phosphate + NADH => Glycerol 3-phosphate + NAD; catalyst: Glycerol-3-phosphate dehydrogenase [NAD(+)], cytoplasmic (GPD1)
2. Isododecanoyl-CoA + Glycerol 3-phosphate => Coenzyme A + LysoPA(i-12:0/0:0); catalyst: Glycerol-3-phosphate acyltransferase (GPAM)
3. LysoPA(i-12:0/0:0) + Isooctadecanoyl-CoA => PA(i-12:0/i-18:0) + Coenzyme A; catalyst: 1-Acyl-sn-glycerol-3-phosphate acyltransferase epsilon (AGPAT5)
4. Cytidine triphosphate + PA(i-12:0/i-18:0) => Pyrophosphate + CDP-DG(i-12:0/i-18:0); catalyst: Phosphatidate cytidylyltransferase 2 (CDS2)
5. CDP-DG(i-12:0/i-18:0) + Glycerol 3-phosphate => PGP(i-12:0/i-18:0) + Cytidine monophosphate; catalyst: CDP-diacylglycerol--glycerol-3-phosphate 3-phosphatidyltransferase, mitochondrial (PGS1)

## Proteins
Glycerol-3-phosphate dehydrogenase [NAD(+)], cytoplasmic (GPD1, P21695); 1-Acyl-sn-glycerol-3-phosphate acyltransferase epsilon (AGPAT5, Q9NUQ2); Phosphatidate cytidylyltransferase 2 (CDS2, O95674); CDP-diacylglycerol--glycerol-3-phosphate 3-phosphatidyltransferase, mitochondrial (PGS1, Q32NB8); Phosphatidylglycerophosphatase and protein-tyrosine phosphatase 1 (PTPMT1, Q8WUK0); Cardiolipin synthase (CRLS1, Q9UJA2); Glycerol-3-phosphate acyltransferase

## Genes in the diagram
GPAM

## Metabolites
CDP-DG(i-12:0/i-18:0); Coenzyme A; Cytidine monophosphate; Cytidine triphosphate; Dihydroxyacetone phosphate; Glycerol 3-phosphate; Hydrogen Ion; Isododecanoyl-CoA; Isooctadecanoyl-CoA; LysoPA(i-12:0/0:0); NAD; NADH; PA(i-12:0/i-18:0); PG(16:0/16:0); PGP(i-12:0/i-18:0); Phosphate; Pyrophosphate; Water

## References
PMID 16678169, PMID 21173190, PMID 22409430, PMID 16460752, PMID 24549054, PMID 7772607, PMID 14702039, PMID 17974005